Pathway: Microbial metabolism in diverse environments - Allostella sp. ATCC 35155 (part 2 of 2)
KEGG pathway stel01120
Organism: Allostella sp. ATCC 35155 (Prokaryotes > Bacteria > Alphaproteobacteria > Allostella)
Genes are placed on KEGG's reference pathway by orthology. The organism may not use every step.

## Further reactions
* Uroporphyrinogen III <=> Precorrin 2. 2 S-Adenosyl-L-methionine + Uroporphyrinogen III <=> 2 S-Adenosyl-L-homocysteine + Precorrin 2 (R03194, EC 2.1.1.107). Catalysed by uroporphyrin-III C-methyltransferase / precorrin-2 dehydrogenase / sirohydrochlorin ferrochelatase: STAQ_29580.
* Precorrin 2 <=> Sirohydrochlorin. Precorrin 2 + NAD+ <=> Sirohydrochlorin + NADH + H+ (R03947, EC 1.3.1.76). Catalysed by uroporphyrin-III C-methyltransferase / precorrin-2 dehydrogenase / sirohydrochlorin ferrochelatase: STAQ_29580.
* 3-Phospho-D-glycerate <=> 3-Phosphonooxypyruvate. 3-Phospho-D-glycerate + NAD+ <=> 3-Phosphonooxypyruvate + NADH + H+ (R01513, EC 1.1.1.95). Catalysed by D-3-phosphoglycerate dehydrogenase / 2-oxoglutarate reductase: STAQ_00960, STAQ_12090, STAQ_15070, STAQ_21780, STAQ_22710.
* D-Fructose 6-phosphate <=> D-Fructose 1,6-bisphosphate. Diphosphate + D-Fructose 6-phosphate <=> Orthophosphate + D-Fructose 1,6-bisphosphate (R00764, EC 2.7.1.90). Catalysed by ATP-dependent phosphofructokinase / diphosphate-dependent phosphofructokinase: pfkA.
* D-Ribose 5-phosphate <=> 5-Phospho-alpha-D-ribose 1-diphosphate. ATP + D-Ribose 5-phosphate <=> AMP + 5-Phospho-alpha-D-ribose 1-diphosphate (R01049, EC 2.7.6.1). Catalysed by ribose-phosphate pyrophosphokinase: prs (STAQ_43020).
* D-Lysine <=> 6-Amino-2-oxohexanoate. D-Lysine + 2-Oxo acid <=> 6-Amino-2-oxohexanoate + D-Amino acid (R02851, EC 2.6.1.21). Catalysed by D-alanine transaminase: STAQ_23580.
* L-Serine <=> O-Acetyl-L-serine. L-Serine + Acetyl-CoA <=> O-Acetyl-L-serine + CoA (R00586, EC 2.3.1.30). Catalysed by serine O-acetyltransferase: STAQ_18870.
* Hydrogen sulfide + O-Acetyl-L-serine <=> Acetate + L-Cysteine. O-Acetyl-L-serine + Hydrogen sulfide <=> L-Cysteine + Acetate (R00897, EC 2.5.1.47). Catalysed by cysteine synthase: cysK (STAQ_11200), STAQ_30110.
* L-Serine <=> 5,10-Methylenetetrahydromethanopterin. L-Serine + 5,6,7,8-Tetrahydromethanopterin <=> 5,10-Methylenetetrahydromethanopterin + Glycine + H2O (R09099, EC 2.1.2.1). Catalysed by glycine hydroxymethyltransferase: glyA, STAQ_39830.
* 2-Phospho-D-glycerate <=> 3-Phospho-D-glycerate (R01518, EC 5.4.2.11, 5.4.2.12). Catalysed by 2,3-bisphosphoglycerate-independent phosphoglycerate mutase: gpmI (STAQ_42310); 2,3-bisphosphoglycerate-dependent phosphoglycerate mutase: STAQ_48290.
* alpha-D-Glucose 6-phosphate <=> beta-D-Fructose 6-phosphate (R02740, EC 5.3.1.9). Catalysed by glucose-6-phosphate isomerase: pgi.
* 4-Maleylacetoacetate <=> 4-Fumarylacetoacetate (R03181, EC 5.2.1.2). Catalysed by maleylacetoacetate isomerase: STAQ_28450.
* 3-Fumarylpyruvate <=> Fumarate + Pyruvate. 3-Fumarylpyruvate + H2O <=> Fumarate + Pyruvate (R01085, EC 3.7.1.20). Catalysed by fumarylpyruvate hydrolase: STAQ_48750.
* 4-Hydroxybenzoate <=> Phenol. 4-Hydroxybenzoate <=> Phenol + CO2 (R01238, EC 4.1.1.61). Catalysed by flavin prenyltransferase: ubiX (STAQ_33620).
* Formate <=> CO2. Formate + NAD+ <=> H+ + CO2 + NADH (R00519, EC 1.17.1.9). Catalysed by formate dehydrogenase major subunit: fdsA (STAQ_01650); formate dehydrogenase iron-sulfur subunit: fdsB (STAQ_01640); formate dehydrogenase subunit delta: STAQ_01670; formate dehydrogenase subunit gamma: STAQ_01630.
* 2,3-Dihydroxytoluene <=> 2-Hydroxy-6-keto-2,4-heptadienoate. 2,3-Dihydroxytoluene + Oxygen <=> 2-Hydroxy-6-keto-2,4-heptadienoate (R04089, EC 1.13.11.2). Catalysed by catechol 2,3-dioxygenase: STAQ_05160.
* 2-Formylglutarate <=> (S)-2-(Hydroxymethyl)glutarate. 2-Formylglutarate + NADH + H+ <=> (S)-2-(Hydroxymethyl)glutarate + NAD+ (R07985, EC 1.1.1.291). Catalysed by 2-hydroxymethylglutarate dehydrogenase: mmsB (STAQ_18560).
* (2R,3S)-2,3-Dimethylmalate <=> Pyruvate. (2R,3S)-2,3-Dimethylmalate <=> Propanoate + Pyruvate (R01355, EC 4.1.3.32). Catalysed by 2,3-dimethylmalate lyase: bcpA_2 (STAQ_38210).
* S-(Hydroxymethyl)glutathione <=> S-Formylglutathione. S-(Hydroxymethyl)glutathione + NAD+ <=> S-Formylglutathione + NADH + H+ (R06983, EC 1.1.1.284). Catalysed by S-(hydroxymethyl)glutathione dehydrogenase / alcohol dehydrogenase: STAQ_20130, STAQ_26560.
* S-Formylglutathione <=> Formate. S-Formylglutathione + H2O <=> Formate + Glutathione (R00527, EC 3.1.2.12). Catalysed by S-formylglutathione hydrolase: fghA (STAQ_20140).
* Methylamine <=> N-Methyl-L-glutamate. Methylamine + L-Glutamate <=> Ammonia + N-Methyl-L-glutamate (R01586, EC 2.1.1.21). Catalysed by methylamine---glutamate N-methyltransferase subunit A: STAQ_48930; methylamine---glutamate N-methyltransferase subunit B: STAQ_48940; methylamine---glutamate N-methyltransferase subunit C: glxD (STAQ_48950).
* N-Methyl-L-glutamate <=> Formaldehyde. N-Methyl-L-glutamate + Acceptor + H2O <=> L-Glutamate + Formaldehyde + Reduced acceptor (R00609, EC 1.5.99.5). Catalysed by methylglutamate dehydrogenase subunit A: STAQ_02050; methylglutamate dehydrogenase subunit B: STAQ_02040; methylglutamate dehydrogenase subunit C: STAQ_02030; methylglutamate dehydrogenase subunit D: STAQ_02020.
* D-Gluconic acid <=> 6-Phospho-D-gluconate. ATP + D-Gluconic acid <=> ADP + 6-Phospho-D-gluconate (R01737, EC 2.7.1.12). Catalysed by gluconokinase: STAQ_14530.
* 2-Dehydro-3-deoxy-D-gluconate <=> (4S)-4,6-Dihydroxy-2,5-dioxohexanoate. 2-Dehydro-3-deoxy-D-gluconate + NAD+ <=> (4S)-4,6-Dihydroxy-2,5-dioxohexanoate + NADH + H+ (R01542, EC 1.1.1.127). Catalysed by 2-dehydro-3-deoxy-D-gluconate 5-dehydrogenase: kduD (STAQ_00200).
* L-Aspartate 4-semialdehyde <=> (2S,4S)-4-Hydroxy-2,3,4,5-tetrahydrodipicolinate. L-Aspartate 4-semialdehyde + Pyruvate <=> (2S,4S)-4-Hydroxy-2,3,4,5-tetrahydrodipicolinate + H2O (R10147, EC 4.3.3.7). Catalysed by 4-hydroxy-tetrahydrodipicolinate synthase: STAQ_22250, STAQ_22260, dapA (STAQ_30720).
* Pimeloyl-CoA <=> 6-Carboxyhex-2-enoyl-CoA. Pimeloyl-CoA + NAD+ <=> 6-Carboxyhex-2-enoyl-CoA + NADH + H+ (R05311, EC 1.3.1.62). Catalysed by pimeloyl-CoA dehydrogenase large subunit: STAQ_17140; pimeloyl-CoA dehydrogenase small subunit: STAQ_17130.
* 3-Hydroxypimeloyl-CoA <=> 3-Oxopimeloyl-CoA. 3-Hydroxypimeloyl-CoA + NAD+ <=> 3-Oxopimeloyl-CoA + NADH + H+ (R05305, EC 1.1.1.35). Catalysed by 3-hydroxyacyl-CoA dehydrogenase: STAQ_09190, STAQ_14280.
* 3-Oxopimeloyl-CoA <=> Glutaryl-CoA. 3-Oxopimeloyl-CoA + CoA <=> Glutaryl-CoA + Acetyl-CoA (R05586, EC 2.3.1.16). Catalysed by acetyl-CoA acyltransferase: STAQ_14270.
* (S)-Allantoin <=> Allantoate. (S)-Allantoin + H2O <=> Allantoate (R02425, EC 3.5.2.5). Catalysed by allantoinase: STAQ_02730, STAQ_15280, STAQ_47560.
* Urea <=> HCO3- + Ammonia. Urea + 2 H2O <=> HCO3- + 2 Ammonia (R13420, EC 3.5.1.5). Catalysed by urease subunit alpha: ureC (STAQ_45620); urease subunit gamma/beta: ureAB (STAQ_45630).
* Ammonia <=> L-Glutamine. ATP + L-Glutamate + Ammonia <=> ADP + Orthophosphate + L-Glutamine (R00253, EC 6.3.1.2). Catalysed by glutamine synthetase: STAQ_19430, STAQ_23210, STAQ_45990, STAQ_48960.
* (S)-Allantoin <=> (R)(-)-Allantoin (R03925, EC 5.1.99.3). Catalysed by allantoin racemase: STAQ_02780, STAQ_02790.
* Acrylic acid <=> Propenoyl-CoA. Acetyl-CoA + Acrylic acid <=> Acetate + Propenoyl-CoA (R05509, EC 2.8.3.12). Catalysed by glutaconate CoA-transferase, subunit A: gctA (STAQ_22830); glutaconate CoA-transferase, subunit B: STAQ_22820.
* Acrylic acid <=> Acrylamide. Acrylic acid + Ammonia <=> Acrylamide + H2O (R05551, EC 3.5.1.4). Catalysed by amidase: bam (STAQ_07030), STAQ_25540, STAQ_30290, STAQ_43530, STAQ_45050, STAQ_47710.
* Acrylamide <=> Acrylonitrile. Acrylamide <=> Acrylonitrile + H2O (R05379, EC 4.2.1.84). Catalysed by nitrile hydratase subunit alpha: nthA (STAQ_09510); nitrile hydratase subunit beta: STAQ_09500.
* 3'-Phosphoadenylyl sulfate <=> Adenylyl sulfate. 3'-Phosphoadenylyl sulfate + H2O <=> Adenylyl sulfate + Orthophosphate (R00508, EC 3.1.3.7). Catalysed by 3'(2'), 5'-bisphosphate nucleotidase: STAQ_11450.
* Sulfite <=> Sulfate. Sulfite + Quinone + H2O <=> Sulfate + Hydroquinone (R11487, EC 1.8.5.6). Catalysed by sulfite dehydrogenase (quinone) subunit SoeA: STAQ_22980; sulfite dehydrogenase (quinone) subunit SoeB: STAQ_22970; sulfite dehydrogenase (quinone) subunit SoeC: STAQ_22960.
* O-Succinyl-L-homoserine + Hydrogen sulfide <=> L-Homocysteine + Succinate (R01288, EC 2.5.1.48, 2.5.1.-). Catalysed by cystathionine gamma-synthase: STAQ_30480; O-succinylhomoserine sulfhydrylase: metZ_1 (STAQ_12980), metZ_2 (STAQ_13000).
* Hydrogen sulfide <=> Polysulfide. n Hydrogen sulfide + n Quinone <=> Polysulfide + n Hydroquinone (R10152, EC 1.8.5.4). Catalysed by sulfide:quinone oxidoreductase: STAQ_16510.
* Thiosulfate <=> Sulfite. Thiosulfate + Cyanide ion <=> Sulfite + Thiocyanate (R01931, EC 2.8.1.1). Catalysed by thiosulfate/3-mercaptopyruvate sulfurtransferase: STAQ_06570, STAQ_11180.
* Parapyruvate <=> Pyruvate. Parapyruvate <=> 2 Pyruvate (R00008, EC 4.1.3.17). Catalysed by 4-hydroxy-4-methyl-2-oxoglutarate aldolase: STAQ_21520.
* D-Glucose 1-phosphate <=> UDP-glucose. UTP + D-Glucose 1-phosphate <=> Diphosphate + UDP-glucose (R00289, EC 2.7.7.9). Catalysed by UTP--glucose-1-phosphate uridylyltransferase: STAQ_25780.
* UDP-glucose <=> UDP-glucuronate. UDP-glucose + H2O + 2 NAD+ <=> UDP-glucuronate + 2 NADH + 2 H+ (R00286, EC 1.1.1.22). Catalysed by UDPglucose 6-dehydrogenase: STAQ_25770.
* 4-Carboxy-4-hydroxy-2-oxoadipate <=> Pyruvate + Oxaloacetate. 4-Carboxy-4-hydroxy-2-oxoadipate <=> Oxaloacetate + Pyruvate (R00350, EC 4.1.3.17). Catalysed by 4-hydroxy-4-methyl-2-oxoglutarate aldolase: STAQ_21520.
* O-Phospho-L-serine <=> L-Serine. O-Phospho-L-serine + H2O <=> L-Serine + Orthophosphate (R00582, EC 3.1.3.3). Catalysed by phosphoserine phosphatase: STAQ_28780.
* Ethanol <=> Acetaldehyde. Ethanol + NAD+ <=> Acetaldehyde + NADH + H+ (R00754, EC 1.1.1.1). Catalysed by alcohol dehydrogenase: STAQ_45790; S-(hydroxymethyl)glutathione dehydrogenase / alcohol dehydrogenase: STAQ_20130, STAQ_26560; alcohol dehydrogenase, propanol-preferring: STAQ_38610; alcohol / (R,R)-butanediol / aldehyde dehydrogenase: STAQ_00830.
* D-Fructose 1-phosphate <=> Glycerone phosphate. D-Fructose 1-phosphate <=> Glycerone phosphate + D-Glyceraldehyde (R02568, EC 4.1.2.13). Catalysed by fructose-bisphosphate aldolase, class I: STAQ_45170.
* beta-D-Glucose <=> D-Glucono-1,5-lactone. beta-D-Glucose + NAD+ <=> D-Glucono-1,5-lactone + NADH + H+ (R01520, EC 1.1.1.47). Catalysed by glucose 1-dehydrogenase: STAQ_45420.
* D-Glucono-1,5-lactone <=> D-Gluconic acid. D-Glucono-1,5-lactone + H2O <=> D-Gluconic acid (R01519, EC 3.1.1.17). Catalysed by gluconolactonase: STAQ_01490, STAQ_20520, STAQ_21740, STAQ_28380, STAQ_45580.
* beta-D-Glucose <=> D-Glucono-1,5-lactone. beta-D-Glucose + NADP+ <=> D-Glucono-1,5-lactone + NADPH + H+ (R01521, EC 1.1.1.47). Catalysed by glucose 1-dehydrogenase: STAQ_45420.
* beta-D-Glucose <=> beta-D-Glucose 6-phosphate. ATP + beta-D-Glucose <=> ADP + beta-D-Glucose 6-phosphate (R01600, EC 2.7.1.2). Catalysed by glucokinase: glk (STAQ_24720).
* alpha-D-Glucose <=> alpha-D-Glucose 6-phosphate. ATP + alpha-D-Glucose <=> ADP + alpha-D-Glucose 6-phosphate (R01786, EC 2.7.1.2). Catalysed by glucokinase: glk.
* Butanoyl-CoA <=> Crotonoyl-CoA. Butanoyl-CoA + FAD <=> FADH2 + Crotonoyl-CoA (R01175, EC 1.3.8.1). Catalysed by butyryl-CoA dehydrogenase: mmgC (STAQ_08420), STAQ_36110.
* Benzoyl phosphate <=> Benzoate. Benzoyl phosphate + H2O <=> Benzoate + Orthophosphate (R01421, EC 3.6.1.7). Catalysed by acylphosphatase: acyP (STAQ_08290).
* Pyridoxamine <=> Pyridoxal. Pyridoxamine + H2O + Oxygen <=> Pyridoxal + Ammonia + Hydrogen peroxide (R01710, EC 1.4.3.5). Catalysed by pyridoxamine 5'-phosphate oxidase: pdxH (STAQ_39970).
* Pyridoxine <=> Pyridoxal. Pyridoxine + Oxygen <=> Pyridoxal + Hydrogen peroxide (R01711, EC 1.4.3.5). Catalysed by pyridoxamine 5'-phosphate oxidase: pdxH.
* L-Homoserine <=> O-Phospho-L-homoserine. ATP + L-Homoserine <=> ADP + O-Phospho-L-homoserine (R01771, EC 2.7.1.39). Catalysed by homoserine kinase type II: thrB (STAQ_49570).
* O-Phospho-L-homoserine <=> L-Threonine. O-Phospho-L-homoserine + H2O <=> L-Threonine + Orthophosphate (R01466, EC 4.2.3.1). Catalysed by threonine synthase: STAQ_42930, STAQ_46770.
* L-Threonine <=> Glycine. L-Threonine <=> Glycine + Acetaldehyde (R00751, EC 4.1.2.48). Catalysed by threonine aldolase: STAQ_00980, STAQ_03450, STAQ_30670, STAQ_35350.
* L-Homoserine <=> L-Aspartate 4-semialdehyde. L-Homoserine + NAD+ <=> L-Aspartate 4-semialdehyde + NADH + H+ (R01773, EC 1.1.1.3). Catalysed by homoserine dehydrogenase: STAQ_24850.
* L-Homoserine <=> L-Aspartate 4-semialdehyde. L-Homoserine + NADP+ <=> L-Aspartate 4-semialdehyde + NADPH + H+ (R01775, EC 1.1.1.3). Catalysed by homoserine dehydrogenase: STAQ_24850.
* L-Homoserine <=> O-Succinyl-L-homoserine. Succinyl-CoA + L-Homoserine <=> CoA + O-Succinyl-L-homoserine (R01777, EC 2.3.1.46). Catalysed by homoserine O-acetyltransferase/O-succinyltransferase: metX_1 (STAQ_20710), STAQ_25470, metX_2 (STAQ_26570), metX_3 (STAQ_44530), metX_4 (STAQ_50010); homoserine O-succinyltransferase/O-acetyltransferase: metA (STAQ_26580).
* 2-Dehydro-3-deoxy-L-rhamnonate <=> 2,4-Diketo-3-deoxy-L-fuconate. 2-Dehydro-3-deoxy-L-rhamnonate + NAD+ <=> 2,4-Diketo-3-deoxy-L-fuconate + NADH + H+ (R11339, EC 1.1.1.401). Catalysed by 2-dehydro-3-deoxy-L-rhamnonate dehydrogenase (NAD+): fabG_5 (STAQ_22350).
* Cyclohexanone <=> epsilon-Caprolactone. Cyclohexanone + Oxygen + NADPH + H+ <=> epsilon-Caprolactone + NADP+ + H2O (R02231, EC 1.14.13.22). Catalysed by cyclohexanone monooxygenase: STAQ_29420.
* epsilon-Caprolactone <=> 6-Hydroxyhexanoic acid. epsilon-Caprolactone + H2O <=> 6-Hydroxyhexanoic acid (R03751, EC 3.1.1.17). Catalysed by gluconolactonase: STAQ_01490, STAQ_20520, STAQ_21740, STAQ_28380, STAQ_45580.
* N-Succinyl-LL-2,6-diaminoheptanedioate <=> LL-2,6-Diaminoheptanedioate. N-Succinyl-LL-2,6-diaminoheptanedioate + H2O <=> Succinate + LL-2,6-Diaminoheptanedioate (R02734, EC 3.5.1.18). Catalysed by succinyl-diaminopimelate desuccinylase: dapE (STAQ_04330), STAQ_23240, STAQ_26130, STAQ_26250, STAQ_26760.
* LL-2,6-Diaminoheptanedioate <=> meso-2,6-Diaminoheptanedioate (R02735, EC 5.1.1.7). Catalysed by diaminopimelate epimerase: dapF (STAQ_49510).
* meso-2,6-Diaminoheptanedioate <=> L-Lysine. meso-2,6-Diaminoheptanedioate <=> L-Lysine + CO2 (R00451, EC 4.1.1.20). Catalysed by diaminopimelate decarboxylase: lysA (STAQ_44240).
* L-Fuculose 1-phosphate <=> (S)-Lactaldehyde + Glycerone phosphate. L-Fuculose 1-phosphate <=> Glycerone phosphate + (S)-Lactaldehyde (R02262, EC 4.1.2.17). Catalysed by L-fuculose-phosphate aldolase: STAQ_01880, fucA1 (STAQ_34710).
* 2-Hydroxycyclohexan-1-one <=> 1-Oxa-2-oxo-3-hydroxycycloheptane. NADPH + 2-Hydroxycyclohexan-1-one + H+ + Oxygen <=> NADP+ + 1-Oxa-2-oxo-3-hydroxycycloheptane + H2O (R06622, EC 1.14.13.22). Catalysed by cyclohexanone monooxygenase: STAQ_29420.
* 3-Hydroxy-2-methylpyridine-5-carboxylate <=> 2-(Acetamidomethylene)succinate. 3-Hydroxy-2-methylpyridine-5-carboxylate + Oxygen + NADH + H+ <=> 2-(Acetamidomethylene)succinate + NAD+ (R03385, EC 1.14.13.242). Catalysed by 2-methyl-3-hydroxypyridine 5-carboxylic acid dioxygenase: STAQ_12550.
* 3-Hydroxy-2-methylpyridine-5-carboxylate <=> 2-(Acetamidomethylene)succinate. 3-Hydroxy-2-methylpyridine-5-carboxylate + Oxygen + NADPH + H+ <=> 2-(Acetamidomethylene)succinate + NADP+ (R03386, EC 1.14.13.242). Catalysed by 2-methyl-3-hydroxypyridine 5-carboxylic acid dioxygenase: STAQ_12550.
* 2-Carboxy-2,5-dihydro-5-oxofuran-2-acetate <=> 2-Oxo-2,3-dihydrofuran-5-acetate. 2-Carboxy-2,5-dihydro-5-oxofuran-2-acetate <=> 2-Oxo-2,3-dihydrofuran-5-acetate + CO2 (R03470, EC 4.1.1.44). Catalysed by 4-carboxymuconolactone decarboxylase: pcaC_1 (STAQ_01350), STAQ_18580, STAQ_18620, pcaC_2 (STAQ_39000), pcaC_3 (STAQ_40240).
* D-Allose 6-phosphate <=> D-Allulose 6-phosphate (R09030, EC 5.3.1.6). Catalysed by ribose 5-phosphate isomerase B: STAQ_22070.
* 3-Hydroxy-3-(4-methylpent-3-en-1-yl)glutaryl-CoA <=> 7-Methyl-3-oxo-6-octenoyl-CoA. 3-Hydroxy-3-(4-methylpent-3-en-1-yl)glutaryl-CoA <=> 7-Methyl-3-oxo-6-octenoyl-CoA + Acetate (R08090, EC 4.1.3.4). Catalysed by hydroxymethylglutaryl-CoA lyase: STAQ_04560, STAQ_09880, hmgcL (STAQ_21380), STAQ_33380.
* 7-Methyl-3-oxo-6-octenoyl-CoA <=> 5-Methylhex-4-enoyl-CoA + Acetyl-CoA. 7-Methyl-3-oxo-6-octenoyl-CoA + CoA <=> 5-Methylhex-4-enoyl-CoA + Acetyl-CoA (R08091, EC 2.3.1.16). Catalysed by acetyl-CoA acyltransferase: STAQ_14270.
* (2E)-5-Methylhexa-2,4-dienoyl-CoA <=> 3-Hydroxy-5-methylhex-4-enoyl-CoA. (2E)-5-Methylhexa-2,4-dienoyl-CoA + H2O <=> 3-Hydroxy-5-methylhex-4-enoyl-CoA (R08093, EC 4.2.1.17). Catalysed by enoyl-CoA hydratase: STAQ_50570.
* 5-Methyl-3-oxo-4-hexenoyl-CoA <=> 3-Methylcrotonyl-CoA. 5-Methyl-3-oxo-4-hexenoyl-CoA + CoA <=> 3-Methylcrotonyl-CoA + Acetyl-CoA (R08095, EC 2.3.1.16). Catalysed by acetyl-CoA acyltransferase: STAQ_14270.
* 4-Hydroxyphenylglyoxylate <=> 4-Hydroxybenzaldehyde. 4-Hydroxyphenylglyoxylate <=> 4-Hydroxybenzaldehyde + CO2 (R02672, EC 4.1.1.7). Catalysed by benzoylformate decarboxylase: mdlC (STAQ_14810).
* 2-Aminoethylphosphonate <=> Phosphonoacetaldehyde. 2-Aminoethylphosphonate + Pyruvate <=> Phosphonoacetaldehyde + L-Alanine (R04152, EC 2.6.1.37). Catalysed by 2-aminoethylphosphonate-pyruvate transaminase: phnW (STAQ_37210).
* O-Phospho-L-serine <=> 3-Phosphonooxypyruvate. O-Phospho-L-serine + 2-Oxoglutarate <=> 3-Phosphonooxypyruvate + L-Glutamate (R04173, EC 2.6.1.52). Catalysed by phosphoserine aminotransferase: STAQ_00970.
* 2,3,4,5-Tetrahydrodipicolinate <=> (2S,4S)-4-Hydroxy-2,3,4,5-tetrahydrodipicolinate. 2,3,4,5-Tetrahydrodipicolinate + NAD+ + H2O <=> (2S,4S)-4-Hydroxy-2,3,4,5-tetrahydrodipicolinate + NADH + H+ (R04198, EC 1.17.1.8). Catalysed by 4-hydroxy-tetrahydrodipicolinate reductase: dapB (STAQ_03490), STAQ_33960.
* 2,3,4,5-Tetrahydrodipicolinate <=> (2S,4S)-4-Hydroxy-2,3,4,5-tetrahydrodipicolinate. 2,3,4,5-Tetrahydrodipicolinate + NADP+ + H2O <=> (2S,4S)-4-Hydroxy-2,3,4,5-tetrahydrodipicolinate + NADPH + H+ (R04199, EC 1.17.1.8). Catalysed by 4-hydroxy-tetrahydrodipicolinate reductase: dapB, STAQ_33960.
* 3-Chloro-cis,cis-muconate <=> Protoanemonin. 3-Chloro-cis,cis-muconate <=> Protoanemonin + Hydrochloric acid + CO2 (R05390, EC 5.5.1.1). Catalysed by muconate cycloisomerase: STAQ_42230.
* Protoanemonin <=> cis-Acetylacrylate. Protoanemonin + H2O <=> cis-Acetylacrylate (R05510, EC 3.1.1.45). Catalysed by carboxymethylenebutenolidase: STAQ_08730, STAQ_16310, STAQ_46480, STAQ_48420.
* 2,3,4,5-Tetrahydrodipicolinate <=> N-Succinyl-2-L-amino-6-oxoheptanedioate. Succinyl-CoA + 2,3,4,5-Tetrahydrodipicolinate + H2O <=> CoA + N-Succinyl-2-L-amino-6-oxoheptanedioate (R04365, EC 2.3.1.117). Catalysed by 2,3,4,5-tetrahydropyridine-2,6-dicarboxylate N-succinyltransferase: dapD (STAQ_04320).
* N-Succinyl-LL-2,6-diaminoheptanedioate <=> N-Succinyl-2-L-amino-6-oxoheptanedioate. N-Succinyl-LL-2,6-diaminoheptanedioate + 2-Oxoglutarate <=> N-Succinyl-2-L-amino-6-oxoheptanedioate + L-Glutamate (R04475, EC 2.6.1.17). Catalysed by acetylornithine/N-succinyldiaminopimelate aminotransferase: argD (STAQ_03260); N-succinyldiaminopimelate aminotransferase: STAQ_19390.
* cis-4-Carboxymethylenebut-2-en-4-olide <=> 2-Maleylacetate. cis-4-Carboxymethylenebut-2-en-4-olide + H2O <=> 2-Maleylacetate (R03893, EC 3.1.1.45). Catalysed by carboxymethylenebutenolidase: STAQ_08730, STAQ_16310, STAQ_46480, STAQ_48420.
* 3-Sulfocatechol <=> 2-Hydroxymuconate. 3-Sulfocatechol + Oxygen + H2O <=> 2-Hydroxymuconate + Sulfite (R07795, EC 1.13.11.2). Catalysed by catechol 2,3-dioxygenase: STAQ_05160.
* Chloroacetaldehyde <=> Chloroacetic acid. Chloroacetaldehyde + NAD+ + H2O <=> Chloroacetic acid + NADH + H+ (R05286, EC 1.2.1.3). Catalysed by aldehyde dehydrogenase (NAD+): STAQ_15200, STAQ_21880.
* Chloroacetic acid <=> Glycolate. Chloroacetic acid + H2O <=> Glycolate + Hydrochloric acid (R05287, EC 3.8.1.2, 3.8.1.3). Catalysed by 2-haloacid dehalogenase: STAQ_14640, STAQ_25630, STAQ_31590; haloacetate dehalogenase: STAQ_25170.
* 4-Methylmuconolactone <=> 3-Methyl-cis,cis-hexadienedioate (R05300, EC 5.5.1.1). Catalysed by muconate cycloisomerase: STAQ_42230.
* trans-3-Chloro-2-propene-1-ol <=> trans-3-Chloroallyl aldehyde. trans-3-Chloro-2-propene-1-ol + NAD+ <=> trans-3-Chloroallyl aldehyde + NADH + H+ (R05233, EC 1.1.1.1). Catalysed by alcohol dehydrogenase: STAQ_45790; S-(hydroxymethyl)glutathione dehydrogenase / alcohol dehydrogenase: STAQ_20130, STAQ_26560; alcohol dehydrogenase, propanol-preferring: STAQ_38610.
* trans-3-Chloroallyl aldehyde <=> trans-3-Chloroacrylic acid. trans-3-Chloroallyl aldehyde + H2O <=> trans-3-Chloroacrylic acid + 2 H+ (R05237, EC 1.2.1.3). Catalysed by aldehyde dehydrogenase (NAD+): STAQ_15200, STAQ_21880.
* cis-3-Chloro-2-propene-1-ol <=> cis-3-Chloroallyl aldehyde. cis-3-Chloro-2-propene-1-ol + NAD+ <=> cis-3-Chloroallyl aldehyde + NADH + H+ (R05234, EC 1.1.1.1). Catalysed by alcohol dehydrogenase: STAQ_45790; S-(hydroxymethyl)glutathione dehydrogenase / alcohol dehydrogenase: STAQ_20130, STAQ_26560; alcohol dehydrogenase, propanol-preferring: STAQ_38610.
* cis-3-Chloroallyl aldehyde <=> cis-3-Chloroacrylic acid. cis-3-Chloroallyl aldehyde + H2O <=> cis-3-Chloroacrylic acid + 2 H+ (R05238, EC 1.2.1.3). Catalysed by aldehyde dehydrogenase (NAD+): STAQ_15200, STAQ_21880.
* 2,4-Dichlorophenoxyacetate <=> 2,4-Dichlorophenol. 2,4-Dichlorophenoxyacetate + 2-Oxoglutarate + Oxygen <=> 2,4-Dichlorophenol + Glyoxylate + Succinate + CO2 (R05419, EC 1.14.11.-). Catalysed by 2,4-dichlorophenoxyacetate dioxygenase: tfdA_1 (STAQ_13260), tfdA_2 (STAQ_13270), tfdA_3 (STAQ_18280).
* 3-Vinylcatechol <=> 2-Hydroxy-6-oxoocta-2,4,7-trienoate. 3-Vinylcatechol + Oxygen <=> 2-Hydroxy-6-oxoocta-2,4,7-trienoate (R05404, EC 1.13.11.2). Catalysed by catechol 2,3-dioxygenase: STAQ_05160.
* Benzoylacetyl-CoA <=> Benzoyl-CoA. Benzoylacetyl-CoA + CoA <=> Benzoyl-CoA + Acetyl-CoA (R05506, EC 2.3.1.16). Catalysed by acetyl-CoA acyltransferase: STAQ_14270.
* 4-Chlorophenoxyacetate <=> 4-Chlorophenol. 4-Chlorophenoxyacetate + 2-Oxoglutarate + Oxygen <=> 4-Chlorophenol + Glyoxylate + Succinate + CO2 (R05493, EC 1.14.11.-). Catalysed by 2,4-dichlorophenoxyacetate dioxygenase: tfdA_1, tfdA_2, tfdA_3.
* 4-Chlorocatechol <=> 5-Chloro-2-hydroxymuconic semialdehyde. 4-Chlorocatechol + Oxygen <=> 5-Chloro-2-hydroxymuconic semialdehyde (R05406, EC 1.13.11.2). Catalysed by catechol 2,3-dioxygenase: STAQ_05160.
* cis-2-Chloro-4-carboxymethylenebut-2-en-1,4-olide <=> 2-Chloromaleylacetate. cis-2-Chloro-4-carboxymethylenebut-2-en-1,4-olide + H2O <=> 2-Chloromaleylacetate (R05511, EC 3.1.1.45). Catalysed by carboxymethylenebutenolidase: STAQ_08730, STAQ_16310, STAQ_46480, STAQ_48420.
* trans-4-Carboxymethylenebut-2-en-4-olide <=> 2-Maleylacetate. trans-4-Carboxymethylenebut-2-en-4-olide + H2O <=> 2-Maleylacetate (R06838, EC 3.1.1.45). Catalysed by carboxymethylenebutenolidase: STAQ_08730, STAQ_16310, STAQ_46480, STAQ_48420.
* 1-Carboxybiuret <=> Urea-1,3-dicarboxylate. 1-Carboxybiuret + H2O <=> Urea-1,3-dicarboxylate + Ammonia (R12333, EC 3.5.1.131). Catalysed by 1-carboxybiuret hydrolase: STAQ_39470.
* Urea-1-carboxylate <=> CO2. Urea-1-carboxylate + H2O <=> 2 CO2 + 2 Ammonia (R00005, EC 3.5.1.54). Catalysed by allophanate hydrolase: STAQ_39450.
* (R)-Limonene <=> Limonene-1,2-epoxide. (R)-Limonene + NADH + Oxygen + H+ <=> Limonene-1,2-epoxide + NAD+ + H2O (R06398, EC 1.14.13.107). Catalysed by limonene 1,2-monooxygenase: STAQ_12270.
* 2,5-Dichloro-carboxymethylenebut-2-en-4-olide <=> 2,5-Dichloro-4-oxohex-2-enedioate. 2,5-Dichloro-carboxymethylenebut-2-en-4-olide + H2O <=> 2,5-Dichloro-4-oxohex-2-enedioate (R06835, EC 3.1.1.45). Catalysed by carboxymethylenebutenolidase: STAQ_08730, STAQ_16310, STAQ_46480, STAQ_48420.
* 1-Hydroxymethylnaphthalene <=> 1-Naphthaldehyde. 1-Hydroxymethylnaphthalene + NAD+ <=> 1-Naphthaldehyde + NADH + H+ (R06917, EC 1.1.1.1). Catalysed by alcohol dehydrogenase: STAQ_45790; S-(hydroxymethyl)glutathione dehydrogenase / alcohol dehydrogenase: STAQ_20130, STAQ_26560; alcohol dehydrogenase, propanol-preferring: STAQ_38610.
* (2-Naphthyl)methanol <=> 2-Naphthaldehyde. (2-Naphthyl)methanol + NAD+ <=> 2-Naphthaldehyde + NADH + H+ (R06927, EC 1.1.1.1). Catalysed by alcohol dehydrogenase: STAQ_45790; S-(hydroxymethyl)glutathione dehydrogenase / alcohol dehydrogenase: STAQ_20130, STAQ_26560; alcohol dehydrogenase, propanol-preferring: STAQ_38610.
* Phenylacetonitrile <=> 2-Phenylacetamide. Phenylacetonitrile + H2O <=> 2-Phenylacetamide (R07854, EC 4.2.1.84). Catalysed by nitrile hydratase subunit alpha: nthA; nitrile hydratase subunit beta: STAQ_09500.
* 2-Phenylacetamide <=> Phenylacetic acid. 2-Phenylacetamide + H2O <=> Phenylacetic acid + Ammonia (R02540, EC 3.5.1.4). Catalysed by amidase: bam, STAQ_25540, STAQ_30290, STAQ_43530, STAQ_45050, STAQ_47710.
* alpha-Oxo-benzeneacetic acid <=> Benzaldehyde. alpha-Oxo-benzeneacetic acid <=> Benzaldehyde + CO2 (R01764, EC 4.1.1.7). Catalysed by benzoylformate decarboxylase: mdlC.
* Bromoxynil <=> 3,5-Dibromo-4-hydroxybenzamide. Bromoxynil + H2O <=> 3,5-Dibromo-4-hydroxybenzamide (R07780, EC 4.2.1.84). Catalysed by nitrile hydratase subunit alpha: nthA; nitrile hydratase subunit beta: STAQ_09500.
* Benzonitrile <=> Benzamide. Benzonitrile + H2O <=> Benzamide (R05596, EC 4.2.1.84). Catalysed by nitrile hydratase subunit alpha: nthA; nitrile hydratase subunit beta: STAQ_09500.
* Benzamide <=> Benzoate. Benzamide + H2O <=> Benzoate + Ammonia (R05590, EC 3.5.1.4). Catalysed by amidase: bam, STAQ_25540, STAQ_30290, STAQ_43530, STAQ_45050, STAQ_47710.
* Links (R)-(+)-Citronellal and Citronellate. (R)-(+)-Citronellal + NAD+ + H2O <=> Citronellate + NADH + H+ (R08087, EC 1.2.1.-). Catalysed by citronellol/citronellal dehydrogenase: STAQ_14450.
* Links (S)-(-)-Citronellal and Citronellate. (S)-(-)-Citronellal + NAD+ + H2O <=> Citronellate + NADH + H+ (R08096, EC 1.2.1.-). Catalysed by citronellol/citronellal dehydrogenase: STAQ_14450.
* 5-Fluoromuconolactone <=> 2-Maleylacetate. 5-Fluoromuconolactone + H2O <=> 2-Maleylacetate + Hydrofluoric acid (R08120, EC 3.1.1.45). Catalysed by carboxymethylenebutenolidase: STAQ_08730, STAQ_16310, STAQ_46480, STAQ_48420.
* 3-Fluoro-cis,cis-muconate <=> 4-Fluoromuconolactone (R08116, EC 5.5.1.1). Catalysed by muconate cycloisomerase: STAQ_42230.
* 4-Fluoromuconolactone <=> 2-Maleylacetate. 4-Fluoromuconolactone + H2O <=> 2-Maleylacetate + Hydrofluoric acid (R08121, EC 3.1.1.45). Catalysed by carboxymethylenebutenolidase: STAQ_08730, STAQ_16310, STAQ_46480, STAQ_48420.
* 2-Dehydro-3-deoxy-L-fuconate <=> 2,4-Diketo-3-deoxy-L-fuconate. 2-Dehydro-3-deoxy-L-fuconate + NAD+ <=> 2,4-Diketo-3-deoxy-L-fuconate + NADH + H+ (R10690, EC 1.1.1.434). Catalysed by 2-dehydro-3-deoxy-L-fuconate 4-dehydrogenase: ucpA1 (STAQ_22570).
* 2,3,5-Trichlorodienelactone <=> 2,3,5-Trichloromaleylacetate. 2,3,5-Trichlorodienelactone + H2O <=> 2,3,5-Trichloromaleylacetate (R09136, EC 3.1.1.45). Catalysed by carboxymethylenebutenolidase: STAQ_08730, STAQ_16310, STAQ_46480, STAQ_48420.
* 3-Chloro-2-methyldienelactone <=> 3-Chloro-2-methylmaleylacetate. 3-Chloro-2-methyldienelactone + H2O <=> 3-Chloro-2-methylmaleylacetate (R09220, EC 3.1.1.45). Catalysed by carboxymethylenebutenolidase: STAQ_08730, STAQ_16310, STAQ_46480, STAQ_48420.
* 2-Chloro-5-methyl-cis-dienelactone <=> 2-Chloro-5-methylmaleylacetate. 2-Chloro-5-methyl-cis-dienelactone + H2O <=> 2-Chloro-5-methylmaleylacetate (R09222, EC 3.1.1.45). Catalysed by carboxymethylenebutenolidase: STAQ_08730, STAQ_16310, STAQ_46480, STAQ_48420.
* (S)-Limonene <=> (4S)-Limonene-1,2-epoxide. (S)-Limonene + NADH + H+ + Oxygen <=> (4S)-Limonene-1,2-epoxide + NAD+ + H2O (R09385, EC 1.14.13.107). Catalysed by limonene 1,2-monooxygenase: STAQ_12270.
* (S)-Limonene <=> (4S)-Limonene-1,2-epoxide. (S)-Limonene + NADPH + Oxygen + H+ <=> (4S)-Limonene-1,2-epoxide + NADP+ + H2O (R09389, EC 1.14.13.107). Catalysed by limonene 1,2-monooxygenase: STAQ_12270.
* (R)-Limonene <=> Limonene-1,2-epoxide. (R)-Limonene + NADPH + Oxygen + H+ <=> Limonene-1,2-epoxide + NADP+ + H2O (R09393, EC 1.14.13.107). Catalysed by limonene 1,2-monooxygenase: STAQ_12270.
* D-erythro-3-Hydroxyaspartate <=> Glyoxylate + Glycine. D-erythro-3-Hydroxyaspartate <=> Glycine + Glyoxylate (R09718, EC 4.1.3.41). Catalysed by 3-hydroxy-D-aspartate aldolase: STAQ_26460.
* Links beta-Citronellol and (R)-(+)-Citronellal. beta-Citronellol + NAD+ <=> (R)-(+)-Citronellal + NADH + H+ (R10125, EC 1.1.1.-). Catalysed by citronellol/citronellal dehydrogenase: STAQ_14450.
* Links (-)-Citronellol and (S)-(-)-Citronellal. (-)-Citronellol + NAD+ <=> (S)-(-)-Citronellal + NADH + H+ (R10126, EC 1.1.1.-). Catalysed by citronellol/citronellal dehydrogenase: STAQ_14450.
* D-Glucosaminate-6-phosphate <=> 2-Dehydro-3-deoxy-6-phospho-D-gluconate. D-Glucosaminate-6-phosphate <=> 2-Dehydro-3-deoxy-6-phospho-D-gluconate + Ammonia (R10408, EC 4.3.1.29). Catalysed by D-glucosaminate-6-phosphate ammonia-lyase: selA_1 (STAQ_13470).
* 3,24-Dioxocholest-4-en-26-oyl-CoA <=> 3-Oxochol-4-en-24-oyl-CoA. 3,24-Dioxocholest-4-en-26-oyl-CoA + CoA <=> 3-Oxochol-4-en-24-oyl-CoA + Propanoyl-CoA (R13467, EC 2.3.1.16). Catalysed by acetyl-CoA acyltransferase: STAQ_14270.
* 3,22-Dioxochol-4-en-24-oyl-CoA <=> 3-Oxopregnene-20-carboxyl-CoA. 3,22-Dioxochol-4-en-24-oyl-CoA + CoA <=> 3-Oxopregnene-20-carboxyl-CoA + Acetyl-CoA (R13471, EC 2.3.1.16). Catalysed by acetyl-CoA acyltransferase: STAQ_14270.
* 3-[(3aS,4S,5R,7aS)-5-Hydroxy-7a-methyl-1-oxooctahydro-1H-inden-4-yl]-3-oxopropanoyl-CoA <=> (3aS,4S,5R,7aS)-5-Hydroxy-7a-methyl-1-oxooctahydro-1H-indene-4-carboxyl-CoA + Acetyl-CoA. 3-[(3aS,4S,5R,7aS)-5-Hydroxy-7a-methyl-1-oxooctahydro-1H-inden-4-yl]-3-oxopropanoyl-CoA + CoA <=> (3aS,4S,5R,7aS)-5-Hydroxy-7a-methyl-1-oxooctahydro-1H-indene-4-carboxyl-CoA + Acetyl-CoA (R13479, EC 2.3.1.16). Catalysed by acetyl-CoA acyltransferase: STAQ_14270.
* 9-Carboxy-6-methyl-3,7-dioxononanoyl-CoA <=> 7-Carboxy-4-methyl-5-oxoheptanoyl-CoA. 9-Carboxy-6-methyl-3,7-dioxononanoyl-CoA + CoA <=> 7-Carboxy-4-methyl-5-oxoheptanoyl-CoA + Acetyl-CoA (R13483, EC 2.3.1.16). Catalysed by acetyl-CoA acyltransferase: STAQ_14270.
* 4-Nitrobenzoate <=> 4-Hydroxylaminobenzoate. 4-Nitrobenzoate + 2 NADPH + 2 H+ <=> 4-Hydroxylaminobenzoate + 2 NADP+ + H2O (R13557, EC 1.7.1.-). Catalysed by 4-nitrobenzoate reductase: STAQ_40190.

## Other genes on the map
* STAQ_41360: alpha-methylacyl-CoA racemase [K01796; EC 5.1.99.4]
* STAQ_18950: ferredoxin [K04755]

## Modules complete in this genome
* Pentose phosphate pathway, non-oxidative phase, fructose-6P => ribose-5P (M00007)
* CAM (Crassulacean acid metabolism), dark (M00168)
* CAM (Crassulacean acid metabolism), light (M00169)

## Related pathways
* Glycolysis / Gluconeogenesis; Citrate cycle (TCA cycle); Pentose phosphate pathway; Fructose and mannose metabolism; Ascorbate and aldarate metabolism; Purine metabolism; Glycine, serine and threonine metabolism; Lysine biosynthesis; Lysine degradation; Tyrosine metabolism; Phenylalanine metabolism; Chlorocyclohexane and chlorobenzene degradation; Benzoate degradation; Fluorobenzoate degradation; Phosphonate and phosphinate metabolism; Inositol phosphate metabolism; Pyruvate metabolism; Xylene degradation; Toluene degradation; Chloroalkane and chloroalkene degradation; Naphthalene degradation; Aminobenzoate degradation; Glyoxylate and dicarboxylate metabolism; Styrene degradation; Methane metabolism; Carbon fixation by Calvin cycle; Other carbon fixation pathways; Vitamin B6 metabolism; Nicotinate and nicotinamide metabolism; Atrazine degradation; Limonene degradation; Pinene, camphor and geraniol degradation; Nitrogen metabolism; Sulfur metabolism; Caprolactam degradation
